One subsystem of Lactobacillus salivarius strain JCM 1230 (Tjmoutinho/Lactobacillus), a genome-scale metabolic model of Ligilactobacillus salivarius: 7 reactions and 9 genes.
The model file names no subsystems; reactions are grouped by the subsystem or pathway that their identifiers have in BiGG, VMH, KEGG or MetaCyc, so a group may be only a fragment of its pathway.

- Pyruvate + D-methylmalonyl-CoA <-> Oxaloacetate + Propionyl-CoA in the cytosol. (S)-2-Methyl-3-oxopropanoyl-CoA:pyruvate carboxyltransferase (EC 2.1.3.1), encoded by 1624__SBML_DOT1SBML_DOT__peg_._1506.
- Pyruvate + Malonyl-CoA <-> Acetyl-CoA + Oxaloacetate in the cytosol. Malonyl-CoA:pyruvate carboxytransferase (EC 2.1.3.1), encoded by 1624__SBML_DOT1SBML_DOT__peg_._1506.
- Phosphate + Propionyl-CoA <-> CoA + Propionyl phosphate in the cytosol. propanoyl-CoA:phosphate propanoyltransferase (EC 2.3.1.-, 2.3.1.222, 2.3.1.8), encoded by 1624__SBML_DOT1SBML_DOT__peg_._667.
- ATP + Propionate <-> ADP + Propionyl phosphate in the cytosol. ATP:propanoate phosphotransferase (EC 2.7.2.1, 2.7.2.15), encoded by 1624__SBML_DOT1SBML_DOT__peg_._629 or 1624__SBML_DOT1SBML_DOT__peg_._865.
- NADP + CoA + 3-Oxopropanoate <-> NADPH + H+ + Malonyl-CoA in the cytosol. 3-oxopropanoate:NADP+ oxidoreductase (CoA-malonylating) (EC 1.2.1.-, 1.2.1.18, 1.2.1.75), encoded by 1624__SBML_DOT1SBML_DOT__peg_._1564.
- H2O + D-methylmalonyl-CoA <-> CoA + H+ + Methylmalonate in the cytosol. (S)-Methylmalonyl-CoA hydrolase (EC 3.1.2.17), encoded by 1624__SBML_DOT1SBML_DOT__peg_._1296.
- NAD + 2-Hydroxybutyrate <-> NADH + H+ + 2-Oxobutyrate in the cytosol. 2-Hydroxybutyrate:NAD+ oxidoreductase (EC 1.1.1.27), encoded by 1624__SBML_DOT1SBML_DOT__peg_._1147 or 1624__SBML_DOT1SBML_DOT__peg_._260 or 1624__SBML_DOT1SBML_DOT__peg_._921.

Genes: 1624__SBML_DOT1SBML_DOT__peg_._1506, 1624__SBML_DOT1SBML_DOT__peg_._1564, 1624__SBML_DOT1SBML_DOT__peg_._667, 1624__SBML_DOT1SBML_DOT__peg_._629, 1624__SBML_DOT1SBML_DOT__peg_._865, 1624__SBML_DOT1SBML_DOT__peg_._1296, 1624__SBML_DOT1SBML_DOT__peg_._1147, 1624__SBML_DOT1SBML_DOT__peg_._260, 1624__SBML_DOT1SBML_DOT__peg_._921

Subsystem: Propanoate metabolism